One subsystem of KBase model GCF_000007725.1, a genome-scale metabolic model of Buchnera aphidicola str. Bp (Baizongia pistaciae): 17 reactions and 14 genes.
The model file names no subsystems; reactions are grouped by the subsystem or pathway that their identifiers have in BiGG, VMH, KEGG or MetaCyc, so a group may be only a fragment of its pathway.

1. ATP:shikimate 3-phosphotransferase, EC 2.7.1.71
   ATP + Shikimate ⇌ ADP + H+ + 3-phosphoshikimate  (cytosol)
   Genes: BBP_RS02415

2. Phosphoenolpyruvate:3-phosphoshikimate 5-O-(1-carboxyvinyl)-transferase, EC 2.5.1.19
   Phosphoenolpyruvate + 3-phosphoshikimate ⇌ Phosphate + 5-O--1-Carboxyvinyl-3-phosphoshikimate  (cytosol)
   Genes: BBP_RS01445

3. 5-O-(1-Carboxyvinyl)-3-phosphoshikimate phosphate-lyase (chorismate-forming), EC 4.2.3.5
   5-O--1-Carboxyvinyl-3-phosphoshikimate → Phosphate + Chorismate  (cytosol)
   Genes: BBP_RS00465

4. Chorismate pyruvate-lyase (amino-accepting), EC 4.1.3.27
   L-Glutamine + Chorismate → Pyruvate + L-Glutamate + H+ + Anthranilate  (cytosol)
   Genes: BBP_RS02645 and BBP_RS02640

5. N-(5-Phospho-D-ribosyl)anthranilate:pyrophosphate phosphoribosyl-transferase, EC 2.4.2.18
   Anthranilate + PRPP → PPi + H+ + N-5-phosphoribosyl-anthranilate  (cytosol)
   Genes: BBP_RS01305

6. N-(5-Phospho-beta-D-ribosyl)anthranilate ketol-isomerase, EC 5.3.1.24
   N-5-phosphoribosyl-anthranilate ⇌ 1-(2-carboxyphenylamino)-1-deoxyribulose 5-phosphate  (cytosol)
   Genes: BBP_RS01300

7. 1-(2-Carboxyphenylamino)-1-deoxy-D-ribulose-5-phosphate carboxy-lyase(cyclizing), EC 4.1.1.48
   H+ + 1-(2-carboxyphenylamino)-1-deoxyribulose 5-phosphate → H2O + CO2 + Indoleglycerol phosphate  (cytosol)
   Genes: BBP_RS01300

8. (1S,2R)-1-C-(indol-3-yl)glycerol 3-phosphate D-glyceraldehyde-3-phosphate-lyase, EC 4.1.2.8, 4.2.1.20
   Indoleglycerol phosphate ⇌ Glyceraldehyde3-phosphate + indol  (cytosol)
   Genes: BBP_RS01295 and BBP_RS01290

9. L-serine hydro-lyase (adding indole; L-tryptophan-forming), EC 4.2.1.122, 4.2.1.20
   L-Serine + indol → H2O + L-Tryptophan  (cytosol)
   Genes: BBP_RS01295 and BBP_RS01290

10. chorismate pyruvate-lyase (amino-accepting; anthranilate-forming), EC 4.1.3.27
   NH3 + Chorismate → H2O + Pyruvate + H+ + Anthranilate  (cytosol)
   Genes: BBP_RS02645 and BBP_RS02640

11. Chorismate pyruvatemutase, EC 5.4.99.5
   Chorismate → Prephenate  (cytosol)

12. prephenate hydro-lyase (decarboxylating; phenylpyruvate-forming), EC 4.2.1.51, 4.2.1.91
   H+ + Prephenate → H2O + CO2 + Phenylpyruvate  (cytosol)
   Genes: BBP_RS01775

13. Prephenate:NAD+ oxidoreductase(decarboxylating), EC 1.3.1.12
   NAD + Prephenate → NADH + CO2 + p-hydroxyphenylpyruvate  (cytosol)

14. Shikimate:NADP+ 3-oxidoreductase, EC 1.1.1.25, 1.1.1.282
   NADP + Shikimate ⇌ NADPH + H+ + 3-Dehydroshikimate  (cytosol)
   Genes: BBP_RS02195

15. Phosphoenolpyruvate:D-erythrose-4-phosphate C-(1-carboxyvinyl)transferase (phosphate hydrolysing, 2-carboxy-2-oxoethyl-forming), EC 2.5.1.54, 4.1.2.15
   H2O + Phosphoenolpyruvate + D-Erythrose4-phosphate → Phosphate + DAHP  (cytosol)
   Genes: BBP_RS00605

16. 2-Dehydro-3-deoxy-D-arabino-heptonate 7-phosphate phosphate-lyase (cyclyzing), EC 4.2.3.4
   DAHP → Phosphate + 5-Dehydroquinate  (cytosol)
   Genes: BBP_RS02410

17. 3-Dehydroquinate hydro-lyase, EC 4.2.1.10
   5-Dehydroquinate → H2O + 3-Dehydroshikimate  (cytosol)
   Genes: BBP_RS01810

Genes: BBP_RS01295, BBP_RS01290, BBP_RS02415, BBP_RS02410, BBP_RS02645, BBP_RS02640, BBP_RS02195, BBP_RS01775, BBP_RS00465, BBP_RS01300, BBP_RS01305, BBP_RS01445, BBP_RS01810, BBP_RS00605

Subsystem: Phenylalanine, tyrosine and tryptophan biosynthesis